KBase model GCF_000186245.1: Glycine, serine and threonine metabolism
Organism: Nitratifractor salsuginis DSM 16511
14 reactions and 15 genes.
The model file names no subsystems; reactions are grouped by the subsystem or pathway that their identifiers have in BiGG, VMH, KEGG or MetaCyc, so a group may be only a fragment of its pathway.

1. dihydrolipoylprotein:NAD+ oxidoreductase (rxn06493_c0), EC 1.8.1.4
   NAD + Dihydrolipolprotein <=> NADH + H+ + Lipoylprotein  (cytosol)
   Genes: NITSA_RS04940
   KEGG R03815

2. ATP:L-aspartate 4-phosphotransferase (rxn00337_c0), EC 2.7.2.4
   ATP + L-Aspartate <=> ADP + 4-Phospho-L-aspartate  (cytosol)
   Genes: NITSA_RS03245
   KEGG R00480

3. L-Aspartate-4-semialdehyde:NADP+ oxidoreductase (phosphorylating) (rxn01643_c0), EC 1.2.1.11
   NADPH + H+ + 4-Phospho-L-aspartate => NADP + Phosphate + L-Aspartate4-semialdehyde  (cytosol)
   Genes: NITSA_RS05150
   KEGG R02291

4. L-Homoserine:NAD+ oxidoreductase (rxn01301_c0), EC 1.1.1.3
   NAD + L-Homoserine <=> NADH + H+ + L-Aspartate4-semialdehyde  (cytosol)
   Genes: NITSA_RS09330
   KEGG R01773

5. L-Homoserine:NADP+ oxidoreductase (rxn01302_c0), EC 1.1.1.3
   NADP + L-Homoserine <=> NADPH + H+ + L-Aspartate4-semialdehyde  (cytosol)
   Genes: NITSA_RS09330
   KEGG R01775

6. 5,10-Methylenetetrahydrofolate:glycine hydroxymethyltransferase (rxn00692_c0), EC 2.1.2.1
   H2O + Glycine + 5-10-Methylenetetrahydrofolate <=> L-Serine + Tetrahydrofolate  (cytosol)
   Genes: NITSA_RS08370
   KEGG R00945

7. L-serine hydro-lyase [adding 1-C-(indol-3-yl)glycerol 3-phosphate; L-tryptophan and glyceraldehyde-3-phosphate-forming] (rxn01964_c0), EC 4.2.1.20
   L-Serine + Indoleglycerol phosphate => H2O + L-Tryptophan + Glyceraldehyde3-phosphate  (cytosol)
   Genes: NITSA_RS01280 and NITSA_RS03105
   KEGG R02722

8. ATP:L-homoserine O-phosphotransferase (rxn01300_c0), EC 2.7.1.39
   ATP + L-Homoserine <=> ADP + H+ + O-Phospho-L-homoserine  (cytosol)
   Genes: NITSA_RS09565
   KEGG R01771

9. O-phospho-L-homoserine phosphate-lyase (adding water;L-threonine-forming) (rxn01069_c0), EC 4.2.3.1, 4.2.99.2
   H2O + O-Phospho-L-homoserine => Phosphate + L-Threonine  (cytosol)
   Genes: NITSA_RS02035
   KEGG R01466

10. L-threonine ammonia-lyase (2-oxobutanoate-forming) (rxn00737_c0), EC 4.3.1.19
   L-Threonine => NH3 + 2-Oxobutyrate  (cytosol)
   Genes: NITSA_RS02420
   KEGG R00996

11. O-phospho-L-serine phosphohydrolase (rxn00420_c0), EC 3.1.3.3
   H2O + phosphoserine => Phosphate + L-Serine  (cytosol)
   Genes: NITSA_RS06385
   KEGG R00582

12. 3-Phosphoserine:2-oxoglutarate aminotransferase (rxn02914_c0), EC 2.6.1.52
   2-Oxoglutarate + phosphoserine <=> L-Glutamate + 3-Phosphonooxypyruvate  (cytosol)
   Genes: NITSA_RS09045 and NITSA_RS09790
   KEGG R04173

13. 3-Phospho-D-glycerate:NAD+ 2-oxidoreductase (rxn01101_c0), EC 1.1.1.95
   NAD + 3-Phosphoglycerate <=> NADH + H+ + 3-Phosphonooxypyruvate  (cytosol)
   Genes: NITSA_RS01700 and NITSA_RS01240
   KEGG R01513

14. ATP:(R)-glycerate 3-phosphotransferase (rxn01102_c0), EC 2.7.1.31
   ATP + Glycerate => ADP + H+ + 3-Phosphoglycerate  (cytosol)
   KEGG R01514